A KEGG organism pathway
Organism: Mannheimia haemolytica D174 (Prokaryotes > Bacteria > other Gammaproteobacteria > Mannheimia)
Projected from a reference pathway through KEGG orthologs, so not all of it need apply to this organism.

## Genes
* J451_07695: DNA mismatch repair protein MutS [K03555]
* J451_06525: DNA mismatch repair protein MutL [K03572]
* J451_11925: DNA mismatch repair protein MutH [K03573]
* uvrD (J451_05290): DNA-dependent helicase [K03657; EC 5.6.2.4]
* sbcB (J451_02275): exonuclease I [K01141; EC 3.1.11.1]
* xseA (J451_13665): exodeoxyribonuclease VII large subunit [K03601; EC 3.1.11.6]
* J451_13580: exodeoxyribonuclease VII small subunit [K03602; EC 3.1.11.6]
* J451_01060: ssDNA exonuclease RecJ [K07462; EC 3.1.-.-]
* J451_00065: single-stranded DNA-binding protein [K03111]
* J451_01375: single-stranded DNA-binding protein [K03111]
* J451_03345: single-stranded DNA-binding protein [K03111]
* J451_03825: single-stranded DNA-binding protein [K03111]
* dnaE (J451_04145): DNA polymerase III subunit alpha [K02337; EC 2.7.7.7]
* J451_05395: DNA polymerase III subunit beta [K02338; EC 2.7.7.7]
* J451_11545: DNA polymerase III subunit gamma/tau [K02343; EC 2.7.7.7]
* J451_13190: DNA polymerase III subunit delta [K02340; EC 2.7.7.7]
* J451_06775: DNA polymerase III subunit delta' [K02341; EC 2.7.7.7]
* J451_11465: DNA polymerase III subunit epsilon [K02342; EC 2.7.7.7]
* J451_05880: DNA polymerase III subunit chi [K02339; EC 2.7.7.7]
* J451_06035: DNA polymerase III subunit psi [K02344; EC 2.7.7.7]
* ligA (J451_04850): NAD-dependent DNA ligase LigA [K01972; EC 6.5.1.2]
* J451_04550: DNA adenine methylase [K06223; EC 2.1.1.72]

This pathway is Mismatch repair - Mannheimia haemolytica D174.
KEGG pathway mhao03430
Class: Genetic Information Processing > Replication and repair
